One subsystem of LPL_RA12 (Devlin-Moyer/macaw), a genome-scale metabolic model of Lactiplantibacillus plantarum WCFS1: 3 reactions and 5 genes.

reaction | equation | compartment | EC | gene rule | PMID
alanine racemase | L-Alanine <=> D-Alanine | system | 5.1.1.1 | lp_0523 | -
D-alanine:D-alanine ligase (ADP-forming) | ATP + 2 D-Alanine <=> ADP + Orthophosphate + D-Alanyl-D-alanine | system | 6.3.2.4 | lp_2345 | -
D-Alanine:poly(ribitol phosphate) ligase (AMP-forming) | ATP + D-Alanine + Poly(ribitol phosphate) => Diphosphate + AMP + O-D-Alanyl-poly(ribitol phosphate) | system | 6.1.1.13 | lp_2019 or lp_1406 or lp_2017 | -

Subsystem: D-Alanine metabolism